AGORA2 Eubacterium rectale ERR1022399: Pyrimidine catabolism
Organism: Eubacterium rectale ERR1022399
6 reactions and 5 genes.

1. Cytidine Deaminase (CYTD), EC 3.5.4.5
   Cytidine + H2O + H+ => Ammonium + Uridine  (cytosol)
   Genes: ERR1022399.contigs.RAST.CDS.551

2. Pyrimidine-Nucleoside Phosphorylase (Uracil) (PYNP2r), EC 2.4.2.2, 2.4.2.3
   phosphate + Uridine <=> alpha-D-Ribose 1-phosphate + uracil  (cytosol)
   Genes: ERR1022399.contigs.RAST.CDS.549

3. DCMP Deaminase (DCMPDA), EC 3.5.4.12
   dCMP + H2O + H+ <=> dUMP + Ammonium  (cytosol)
   Genes: ERR1022399.contigs.RAST.CDS.654

4. Deoxycytidine Deaminase (DCYTD), EC 3.5.4.5
   Deoxycytidine + H2O + H+ => Deoxyuridine + Ammonium  (cytosol)
   Genes: ERR1022399.contigs.RAST.CDS.551

5. DUTP Diphosphatase (DUTPDP), EC 3.6.1.-, 3.6.1.23, 3.6.1.9
   dUTP + H2O => dUMP + H+ + Diphosphate  (cytosol)
   Genes: ERR1022399.contigs.RAST.CDS.1982

6. P1,P4-Bis(5-nucleosyl)-tetraphosphate nucleotidohydrolase (UP4GH), EC 3.6.1.17
   H2O + P1,P4-Bis(5-uridyl) tetraphosphate; UppppU <=> 2 H+ + UMP + UTP  (cytosol)
   Genes: ERR1022399.contigs.RAST.CDS.1315